Model Exported from COBRA Toolbox (emilpaulitz/PCM): pyruvate decarboxylation
Organism: an organism or community that the file does not name
7 reactions and 5 genes.

1. Pyr dehydrogenase, EC 1.2.4.1
   (R)-N6-lipoyl-L-lysyl-[protein] + 2-(alpha-Hydroxyethyl)thiamine diphosphate → ThPP, Thiamine pyrophosphate + (R)-N6-(S8-acetyldihydrolipoyl)-L-lysine residue  (chloroplast)
   Genes: ATCol_0_1G10090

2. DHL acetyltransferase, EC 2.3.1.12
   (R)-N6-(S8-acetyldihydrolipoyl)-L-lysine residue + CoA → [FA0705] CoA 2:0 [Acetyl coenzyme A] + (R)-N6-dihydrolipoyl-L-lysyl-(protein)  (chloroplast)
   Genes: ATCol_0_1G39970

3. DHL acetyltransferase (reversible), EC 2.3.1.12
   [FA0705] CoA 2:0 [Acetyl coenzyme A] + (R)-N6-dihydrolipoyl-L-lysyl-(protein) → (R)-N6-(S8-acetyldihydrolipoyl)-L-lysine residue + CoA  (chloroplast)
   Genes: ATCol_0_1G39970

4. DHL acetyltransferase, EC 2.3.1.12
   (R)-N6-(S8-acetyldihydrolipoyl)-L-lysine residue + CoA → [FA0705] CoA 2:0 [Acetyl coenzyme A] + (R)-N6-dihydrolipoyl-L-lysyl-(protein)  (chloroplast)
   Genes: ATCol_0_3G33850

5. DHL acetyltransferase (reversible), EC 2.3.1.12
   [FA0705] CoA 2:0 [Acetyl coenzyme A] + (R)-N6-dihydrolipoyl-L-lysyl-(protein) → (R)-N6-(S8-acetyldihydrolipoyl)-L-lysine residue + CoA  (chloroplast)
   Genes: ATCol_0_3G33850

6. Pyr dehydrogenase, EC 1.2.4.1
   (R)-N6-lipoyl-L-lysyl-[protein] + 2-(alpha-Hydroxyethyl)thiamine diphosphate → ThPP, Thiamine pyrophosphate + (R)-N6-(S8-acetyldihydrolipoyl)-L-lysine residue  (chloroplast)
   Genes: ATCol_0_1G36350

7. Pyr dehydrogenase, EC 1.2.4.1
   (R)-N6-lipoyl-L-lysyl-[protein] + 2-(alpha-Hydroxyethyl)thiamine diphosphate → ThPP, Thiamine pyrophosphate + (R)-N6-(S8-acetyldihydrolipoyl)-L-lysine residue  (chloroplast)
   Genes: ATCol_0_2G39250